Starch and sucrose metabolism in Staphylococcus aureus HI010B
Subsystem of AGORA2 Staphylococcus aureus HI010B, a genome-scale metabolic model of Staphylococcus aureus HI010B, version 2.01. It holds 5 reactions and 3 genes.

- H2O + Sucrose 6-phosphate → D-Fructose + D-Glucose 6-phosphate in the cytosol. beta-fructofuranosidase (EC 3.2.1.26), no gene assigned.
- H2O + Maltose → 2 D-glucose in the cytosol. Alpha-Glucosidase (EC 3.2.1.20), encoded by SUY_RS11720.
- H2O + Maltose 6-phosphate → D-Glucose 6-phosphate + D-glucose in the cytosol. maltose-6-phosphate hydrolase (EC 3.2.1.122), no gene assigned.
- Acetyl-CoA + Maltose ⇌ Acetyl-maltose + CoA in the cytosol. maltose O-acetyltransferase (EC 2.3.1.79), encoded by SUY_RS16910.
- H2O + alpha,alpha-Trehalose 6-phosphate → D-Glucose 6-phosphate + D-glucose in the cytosol. trehalose-6-phosphate hydrolase (EC 3.2.1.93), encoded by SUY_RS06480.

Genes: SUY_RS11720, SUY_RS16910, SUY_RS06480